Path2Models BMID000000141370: Zeatin biosynthesis
Organism: Roseiflexus castenholzii (strain DSM 13941 / HLO8)
1 reaction and 1 gene.
The model assigns no subsystems; reactions are grouped by the KEGG pathway of their KEGG reaction, so a group may be only a fragment of its pathway. Arrows are two-way because the pipeline did not curate directions.

1. delta2-isopentenyl-diphosphate:tRNA isopentenyltransferase, EC 2.5.1.75, 2.5.1.8
   Dimethylallyl diphosphate + polynucleotide <=> diphosphate(3-) + tRNA containing 6-isopentenyladenosine  (intracellular)
   Genes: Rcas_4310